Cell wall biosynthesis in Veillonella parvula Te3 DSM 2008
Subsystem of AGORA2 Veillonella parvula Te3 DSM 2008, a genome-scale metabolic model of Veillonella parvula Te3 DSM 2008, version 2.01. It holds 28 reactions and 17 genes.

1. glucosamine-1-phosphate N-acetyltransferase, EC 2.3.1.157
   Acetyl-CoA + D-Glucosamine 1-phosphate => N-Acetyl-D-glucosamine 1-phosphate + Coenzyme A + proton  (cytosol)
   Genes: 479436.6.593_5_4.peg

2. Hexadecanoyl(palmitoyl)-glycerol-3-phosphate O-acyltransferase
   Glycerol 3-phosphate + fa6coa,Iso-C16:0 CoA Isohexadecanoyl-CoA <=> 1-hexadecanoyl-sn-glycerol 3-phosphate + Coenzyme A  (cytosol)
   Genes: 479436.15.peg.826 and 479436.15.peg.693

3. phosphoglucosamine mutase, EC 5.4.2.10
   D-Glucosamine 1-phosphate <=> D-Glucosamine 6-phosphate  (cytosol)
   Genes: 479436.6.287_3.peg

4. Stearoyl-glycerol-3-phosphate O-acyltransferase
   Glycerol 3-phosphate + Stearoyl-CoA (n-C18:0CoA) => 1-octadecanoyl-sn-glycerol 3-phosphate + Coenzyme A  (cytosol)
   Genes: 479436.15.peg.826 and 479436.15.peg.693

5. Tetradecanoyl-CoA(myristoyl)-glycerol-3-phosphate O-acyltransferase
   Glycerol 3-phosphate + Tetradecanoyl-CoA (n-C14:0CoA) <=> 1-tetradecanoyl-sn-glycerol 3-phosphate + Coenzyme A  (cytosol)
   Genes: 479436.15.peg.826 and 479436.15.peg.693

6. DTDP-4-Dehydrorhamnose 3, 5-Epimerase, EC 5.1.3.13
   dTDP-4-dehydro-6-deoxy-alpha-D-glucose(2-) => dTDP-4-dehydro-6-deoxy-L-mannose(2-)  (cytosol)

7. myristoyl-lipoteichoic acid synthesis (n=24), linked, N-acetylglucosamine substituted, EC 2.7.8.-
   Myristoyllipoteichoic acid (n=24), linked, unsubstituted + 24 UDP-N-acetyl-alpha-D-glucosamine(2-) <=> 24 proton + Myristoyllipoteichoic acid (n=24), linked, N-acetyl-D-glucosamine + 24 UDP  (cytosol)
   Genes: 479436.15.peg.1531

8. palmitoyl-lipoteichoic acid synthesis (n=24), linked, N-acetylglucosamine substituted, EC 2.7.8.-
   Palmitoyllipoteichoic acid (n=24), linked, unsubstituted + 24 UDP-N-acetyl-alpha-D-glucosamine(2-) <=> 24 proton + Palmitoyllipoteichoic acid (n=24), linked, N-acetyl-D-glucosamine + 24 UDP  (cytosol)
   Genes: 479436.15.peg.1531

9. stearoyl-lipoteichoic acid synthesis (n=24), linked, N-acetylglucosamine substituted, EC 2.7.8.-
   Stearoyllipoteichoic acid (n=24), linked, unsubstituted + 24 UDP-N-acetyl-alpha-D-glucosamine(2-) <=> 24 proton + Stearoyllipoteichoic acid (n=24), linked, N-acetyl-D-glucosamine + 24 UDP  (cytosol)
   Genes: 479436.15.peg.1531

10. anteisopentadecanoyl-lipoteichoic acid synthesis (n=24), linked, N-acetylglucosamine substituted, EC 2.7.8.-
   Anteisopentadecanoyllipoteichoic acid (n=24), linked, unsubstituted + 24 UDP-N-acetyl-alpha-D-glucosamine(2-) <=> Anteisopentadecanoyllipoteichoic acid (n=24), linked, N-acetyl-D-glucosamine + 24 proton + 24 UDP  (cytosol)
   Genes: 479436.15.peg.1531

11. anteisoheptadecanoyl-lipoteichoic acid synthesis (n=24), linked, N-acetylglucosamine substituted, EC 2.7.8.-
   Anteisoheptadecanoyllipoteichoic acid (n=24), linked, unsubstituted + 24 UDP-N-acetyl-alpha-D-glucosamine(2-) <=> Anteisoheptadecanoyllipoteichoic acid (n=24), linked, N-acetyl-D-glucosamine + 24 proton + 24 UDP  (cytosol)
   Genes: 479436.15.peg.1531

12. isotetradecanoyl-lipoteichoic acid synthesis (n=24), linked, N-acetylglucosamine substituted, EC 2.7.8.-
   Isotetradecanoyllipoteichoic acid (n=24), linked, unsubstituted + 24 UDP-N-acetyl-alpha-D-glucosamine(2-) <=> 24 proton + Isotetradecanoyllipoteichoic acid (n=24), linked, N-acetyl-D-glucosamine + 24 UDP  (cytosol)
   Genes: 479436.15.peg.1531

13. isopentadecanoyl-lipoteichoic acid synthesis (n=24), linked, N-acetylglucosamine substituted, EC 2.7.8.-
   Isopentadecanoyllipoteichoic acid (n=24), linked, unsubstituted + 24 UDP-N-acetyl-alpha-D-glucosamine(2-) <=> 24 proton + Isopentadecanoyllipoteichoic acid (n=24), linked, N-acetyl-D-glucosamine + 24 UDP  (cytosol)
   Genes: 479436.15.peg.1531

14. isohexadecanoyl-lipoteichoic acid synthesis (n=24), linked, N-acetylglucosamine substituted, EC 2.7.8.-
   Isohexadecanoyllipoteichoic acid (n=24), linked, unsubstituted + 24 UDP-N-acetyl-alpha-D-glucosamine(2-) <=> 24 proton + Isohexadecanoyllipoteichoic acid (n=24), linked, N-acetyl-D-glucosamine + 24 UDP  (cytosol)
   Genes: 479436.15.peg.1531

15. isoheptadecanoyl-lipoteichoic acid synthesis (n=24), linked, N-acetylglucosamine substituted, EC 2.7.8.-
   Isoheptadecanoyllipoteichoic acid (n=24), linked, unsubstituted + 24 UDP-N-acetyl-alpha-D-glucosamine(2-) <=> 24 proton + Isoheptadecanoyllipoteichoic acid (n=24), linked, N-acetyl-D-glucosamine + 24 UDP  (cytosol)
   Genes: 479436.15.peg.1531

16. UDP-N-acetylenolpyruvoylglucosamine reductase, EC 1.1.1.158
   proton + Nicotinamide adenine dinucleotide phosphate - reduced + UDP-N-acetyl-3-O-(1-carboxyvinyl)-D-glucosamine => Nicotinamide adenine dinucleotide phosphate + UDP-N-acetylmuramate  (cytosol)
   Genes: 479436.15.peg.1319

17. UDP-N-acetylmuramoyl-L-alanine synthetase, EC 6.3.2.8
   L-alanine + ATP + UDP-N-acetylmuramate => ADP + proton + hydrogenphosphate + UDP-N-acetylmuramoyl-L-alanine  (cytosol)
   Genes: 479436.15.peg.1105

18. UDP-N-acetylmuramoyl-L-alanyl-D-glutamate synthetase, EC 6.3.2.9
   ATP + D-Glutamate + UDP-N-acetylmuramoyl-L-alanine => ADP + proton + hydrogenphosphate + UDP-N-acetylmuramoyl-L-alanyl-D-glutamate  (cytosol)
   Genes: 479436.15.peg.1107

19. UDP-N-acetylmuramoyl-L-alanyl-D-glutamyl-meso-2,6-diaminopimelate synthetase, EC 6.3.2.13
   meso-2,6-Diaminoheptanedioate + ATP + UDP-N-acetylmuramoyl-L-alanyl-D-glutamate => ADP + proton + hydrogenphosphate + UDP-N-acetylmuramoyl-L-alanyl-D-gamma-glutamyl-meso-2,6-diaminopimelate  (cytosol)
   Genes: 479436.15.peg.1110

20. UDP-N-acetylmuramoyl-L-alanyl-D-glutamyl-meso-2,6-diaminopimeloyl-D-alanyl-D-alanine synthetase, EC 6.3.2.15
   D-Alanyl-D-alanine + ATP + UDP-N-acetylmuramoyl-L-alanyl-D-gamma-glutamyl-meso-2,6-diaminopimelate => ADP + proton + hydrogenphosphate + UDP-N-acetylmuramoyl-L-alanyl-D-glutamyl-meso-2,6-diaminopimeloyl-D-alanyl-D-alanine  (cytosol)
   Genes: 479436.15.peg.1109

21. phospho-N-acetylmuramoyl-pentapeptide-transferase (meso-2,6-diaminopimelate), EC 2.7.8.13
   Undecaprenyl phosphate + UDP-N-acetylmuramoyl-L-alanyl-D-glutamyl-meso-2,6-diaminopimeloyl-D-alanyl-D-alanine => Undecaprenyl-diphospho-N-acetylmuramoyl-L-alanyl-D-glutamyl-meso-2,6-diaminopimeloyl-D-alanyl-D-alanine + UMP  (cytosol)
   Genes: 479436.15.peg.1108

22. UDP-N-acetylglucosamine-N-acetylmuramyl-(pentapeptide)pyrophosphoryl-undecaprenol N-acetylglucosamine transferase, EC 2.4.1.227
   UDP-N-acetyl-alpha-D-glucosamine(2-) + Undecaprenyl-diphospho-N-acetylmuramoyl-L-alanyl-D-glutamyl-meso-2,6-diaminopimeloyl-D-alanyl-D-alanine => proton + Undecaprenyl-diphospho-N-acetylmuramoyl-(N-acetylglucosamine)-L-ala-D-glu-meso-2,6-diaminopimeloyl-D-ala-D-ala + UDP  (cytosol)
   Genes: 479436.15.peg.1106

23. Peptidoglycan subunit synthesis
   Peptidoglycan polymer (n-1 subunits) + proton + Undecaprenyl-diphospho-N-acetylmuramoyl-(N-acetylglucosamine)-L-ala-D-glu-meso-2,6-diaminopimeloyl-D-ala-D-ala => Peptidoglycan polymer (n subunits) + Carbon dioxide + Undecaprenyl diphosphate  (cytosol)
   Genes: 479436.15.peg.1559 or 479436.15.peg.1056

24. undecaprenyl-diphosphatase, EC 3.6.1.27
   Water + Undecaprenyl diphosphate => proton + hydrogenphosphate + Undecaprenyl phosphate  (cytosol)
   Genes: 479436.15.peg.931

25. UDP-N-acetylglucosamine:undecaprenylphosphate N-acetylglucosamine -1-phosphate transferase, EC 2.7.8.33
   UDP-N-acetyl-alpha-D-glucosamine(2-) + Undecaprenyl phosphate => UMP + Undecaprenyl diphospho N-acetyl-glucosamine  (cytosol)
   Genes: 479436.15.peg.1531

26. phospho-N-acetylmuramoyl-pentapeptide-transferase (gamma-glutamate), EC 2.7.8.13
   UDP-N-acetylmuramoyl-L-alanyl-gamma-D-glutamyl-L-lysyl-D-alanyl-D-alanine + Undecaprenyl phosphate => Undecaprenyl-diphospho-N-acetylmuramoyl-L-alanyl-gamma-D-glutamyl-L-lysyl-D-alanyl-D-alanine + UMP  (cytosol)
   Genes: 479436.15.peg.1108

27. UDP-N-acetylglucosamine-N-acetylmuramyl-(pentapeptide)pyrophosphoryl-undecaprenol N-acetylglucosamine transferase, EC 2.4.1.227
   Undecaprenyl-diphospho-N-acetylmuramoyl-L-alanyl-gamma-D-glutamyl-L-lysyl-D-alanyl-D-alanine + UDP-N-acetyl-alpha-D-glucosamine(2-) => proton + Undecaprenyl-diphospho-N-acetylmuramoyl-(N-acetylglucosamine)-L-alanyl-gamma-D-glutamyl-L-lysyl-D-alanyl-D-alanine + UDP  (cytosol)
   Genes: 479436.15.peg.1106

28. URFGTT, EC 2.1.1.-
   2-Octaprenyl-6-methoxy-1,4-benzoquinone + S-Adenosyl-L-methionine => 2-Octaprenyl-3-methyl-6-methoxy-1,4-benzoquinone + S-Adenosyl-L-homocysteine + proton  (cytosol)
   Genes: 479436.6.460_13.peg or 479436.6.922_13.peg